Cardiolipin Biosynthesis CL(i-15:0/i-16:0/17:0/21:0) (PW604105)

Organism: Bos taurus
Category: Metabolic
Propagated by homology from PW465150

Description
Cardiolipin (CL) is an important component of the inner mitochondrial membrane where it constitutes about 20% of the total lipid composition. It is essential for the optimal function of numerous enzymes that are involved in mitochondrial energy metabolism (Wikipedia). Cardiolipin biosynthesis occurs mainly in the mitochondria, but there also exists an alternative synthesis route for CDP-diacylglycerol that takes place in the endoplasmic reticulum. This second route may supplement this pathway. All membrane-localized enzymes are coloured dark green in the image. First, dihydroxyacetone phosphate (or glycerone phosphate) from glycolysis is used by the cytosolic enzyme glycerol-3-phosphate dehydrogenase [NAD(+)] to synthesize sn-glycerol 3-phosphate. Second, the mitochondrial outer membrane enzyme glycerol-3-phosphate acyltransferase esterifies an acyl-group to the sn-1 position of sn-glycerol 3-phosphate to form 1-acyl-sn-glycerol 3-phosphate (lysophosphatidic acid or LPA). Third, the enzyme 1-acyl-sn-glycerol-3-phosphate acyltransferase converts LPA into phosphatidic acid (PA or 1,2-diacyl-sn-glycerol 3-phosphate) by esterifying an acyl-group to the sn-2 position of the glycerol backbone. PA is then transferred to the inner mitochondrial membrane to continue cardiolipin synthesis. Fourth, magnesium-dependent phosphatidate cytidylyltransferase catalyzes the conversion of PA into CDP-diacylglycerol. Fifth, CDP-diacylglycerol--glycerol-3-phosphate 3-phosphatidyltransferase synthesizes phosphatidylglycerophosphate (PGP). Sixth, phosphatidylglycerophosphatase and protein-tyrosine phosphatase dephosphorylates PGP to form phosphatidylglycerol (PG). Last, cardiolipin synthase catalyzes the synthesis of cardiolipin by transferring a phosphatidyl group from a second CDP-diacylglycerol to PG. It requires a divalent metal cation cofactor.

Proteins
Glycerol-3-phosphate dehydrogenase [NAD(+)], cytoplasmic (GPD1, Q5EA88); Glycerol-3-phosphate dehydrogenase [NAD(+)], cytoplasmic (GPD1, Q2HJE6); Phosphatidate cytidylyltransferase 2 (CDS2, A0JNC1); CDP-diacylglycerol--glycerol-3-phosphate 3-phosphatidyltransferase, mitochondrial (PGS1, Q2KJ28); Glycerol-3-phosphate acyltransferase; 1-Acyl-sn-glycerol-3-phosphate acyltransferase epsilon; Phosphatidylglycerophosphatase and protein-tyrosine phosphatase 1; Cardiolipin synthase

Genes in the diagram
GPAM, AGPAT4, PTPMT1, CRLS1

Metabolites
CDP-DG(i-15:0/i-16:0); Coenzyme A; Cytidine monophosphate; Cytidine triphosphate; Dihydroxyacetone phosphate; Glycerol 3-phosphate; Hydrogen Ion; Isohexadecanoyl-CoA; Isopentadecanoyl-CoA; LysoPA(i-15:0/0:0); NAD; NADH; PG(16:0/16:0); Phosphate; Pyrophosphate; Water

Reactions among these elements
1. Dihydroxyacetone phosphate + NADH => Glycerol 3-phosphate + NAD; catalyst: Glycerol-3-phosphate dehydrogenase [NAD(+)], cytoplasmic (GPD1)
2. Isopentadecanoyl-CoA + Glycerol 3-phosphate => Coenzyme A + LysoPA(i-15:0/0:0); catalyst: Glycerol-3-phosphate acyltransferase